SRR9220028.asm1 (Gibbons-Lab/2021_microbiome_course_data): Nucleotide Salvage Pathway
Organism: an organism or community that the file does not name
118 reactions and 50 genes.
The model file names no subsystems; reactions are grouped by the subsystem or pathway that their identifiers have in BiGG, VMH, KEGG or MetaCyc, so a group may be only a fragment of its pathway.

1. 2',3'-cyclic-nucleotide phosphodiesterase (UMP) (periplasm), EC 3.1.4.16
   2',3'-Cyclic UMP + H2O => 3 UMP + H+  (periplasm)
   Genes: k141_11_267

2. 3'-nucleotidase (UMP) (periplasm), EC 3.1.3.6
   3 UMP + H2O => Phosphate + Uridine  (periplasm)
   Genes: k141_11_267

3. 2',3'-cyclic-nucleotide phosphodiesterase (CMP) (periplasm), EC 3.1.4.16
   2',3'-Cyclic CMP + H2O => 3 CMP + H+  (periplasm)
   Genes: k141_11_267

4. 3'-nucleotidase (CMP) (periplasm), EC 3.1.3.6
   3 CMP + H2O => Cytidine + Phosphate  (periplasm)
   Genes: k141_11_267

5. 2',3'-cyclic-nucleotide phosphodiesterase (AMP) (periplasm), EC 3.1.4.16
   2',3'-Cyclic AMP + H2O => 3 AMP + H+  (periplasm)
   Genes: k141_11_267

6. 3'-nucleotidase (AMP) (periplasm), EC 3.1.3.6
   3 AMP + H2O => Adenosine + Phosphate  (periplasm)
   Genes: k141_11_267

7. 2',3'-cyclic-nucleotide phosphodiesterase (GMP) (periplasm), EC 3.1.4.16
   2',3'-Cyclic GMP + H2O => Guanosine 3 phosphate + H+  (periplasm)
   Genes: k141_11_267

8. 3'-nucleotidase (GMP) (periplasm), EC 3.1.3.6
   Guanosine 3 phosphate + H2O => Guanosine + Phosphate  (periplasm)
   Genes: k141_11_267

9. Adenylate kinase, EC 2.7.4.3
   AMP + ATP <=> 2 ADP  (cytosol)
   Genes: k141_39_93

10. Adentylate kinase (GTP), EC 2.7.4.10, 2.7.4.4
   AMP + GTP <=> ADP + GDP  (cytosol)
   Genes: k141_21_105 or k141_39_93

11. Adenylate cyclase, EC 4.6.1.1
   ATP => CAMP + Diphosphate  (cytosol)
   Genes: k141_8_10

12. 3',5'-cyclic-nucleotide phosphodiesterase, EC 3.1.4.17, 3.1.4.53
   CAMP + H2O => AMP + H+  (cytosol)
   Genes: k141_3_118

13. ADPribose diphosphatase, EC 3.6.1.13
   ADPribose + H2O => AMP + 2 H+ + Alpha-D-Ribose 5-phosphate  (cytosol)
   Genes: k141_40_66

14. Ap4A synthetase, EC 2.7.7
   2 ATP + H+ => P1,P4-Bis(5'-adenosyl) tetraphosphate + Diphosphate  (cytosol)
   Genes: k141_21_135

15. Ap4A hydrolase, EC 3.6.1.41
   P1,P4-Bis(5'-adenosyl) tetraphosphate + H2O => 2 ADP + 2 H+  (cytosol)

16. ATP amine hydrolysis (spontaneous), EC 3.5.4.17, 3.5.4.18
   ATP + H2O + H+ => ITP + Ammonium  (cytosol)
   Genes: none (spontaneous)

17. Adentylate kinase (ITP)
   AMP + ITP <=> ADP + IDP  (cytosol)
   Genes: k141_39_93

18. Nucleoside-triphosphatase (ITP), EC 3.6.1.5
   H2O + ITP => H+ + IDP + Phosphate  (cytosol)
   Genes: k141_21_113

19. Nucleoside triphosphate pyrophosphorylase (itp), EC 3.6.1.-, 3.6.1.8, 3.6.1.9
   H2O + ITP => H+ + IMP + Diphosphate  (cytosol)
   Genes: k141_26_173

20. Cytosine deaminase, EC 3.5.4.1
   Cytosine + H2O + H+ => Ammonium + Uracil  (cytosol)
   Genes: k141_40_168

21. Deoxyuridine phosphorylase, EC 2.4.2.1, 2.4.2.2, 2.4.2.3, 2.4.2.4
   Deoxyuridine + Phosphate <=> 2-Deoxy-D-ribose 1-phosphate + Uracil  (cytosol)
   Genes: k141_39_131 or k141_39_132 or k141_39_140

22. Purine-nucleoside phosphorylase (Deoxyadenosine), EC 2.4.2.1
   Deoxyadenosine + Phosphate <=> 2-Deoxy-D-ribose 1-phosphate + Adenine  (cytosol)
   Genes: k141_39_131 or k141_39_132

23. Purine-nucleoside phosphorylase (Deoxyguanosine), EC 2.4.2.1, 2.4.2.4
   Deoxyguanosine + Phosphate <=> 2-Deoxy-D-ribose 1-phosphate + Guanine  (cytosol)
   Genes: k141_39_131 or k141_39_132

24. Purine-nucleoside phosphorylase (Deoxyinosine), EC 2.4.2.1, 2.4.2.4
   Deoxyinosine + Phosphate <=> 2-Deoxy-D-ribose 1-phosphate + Hypoxanthine  (cytosol)
   Genes: k141_39_131 or k141_39_132

25. Thymidine phosphorylase, EC 2.4.2.2, 2.4.2.4
   Phosphate + Thymidine <=> 2-Deoxy-D-ribose 1-phosphate + Thymine  (cytosol)
   Genes: k141_39_132 or k141_39_140

26. Hypoxanthine phosphoribosyltransferase (Hypoxanthine), EC 2.4.2.8
   Hypoxanthine + 5-Phospho-alpha-D-ribose 1-diphosphate => IMP + Diphosphate  (cytosol)
   Genes: k141_21_131 or k141_3_169

27. Purine-nucleoside phosphorylase (Inosine), EC 2.4.2.1, 2.4.2.15
   Inosine + Phosphate <=> Hypoxanthine + Alpha-D-Ribose 1-phosphate  (cytosol)
   Genes: k141_39_131 or k141_39_132

28. Purine-nucleoside phosphorylase (Adenosine), EC 2.4.2.1
   Adenosine + Phosphate <=> Adenine + Alpha-D-Ribose 1-phosphate  (cytosol)
   Genes: k141_38_70 or k141_39_131 or k141_39_132

29. Adenine deaminase, EC 3.5.4.2
   Adenine + H2O + H+ => Hypoxanthine + Ammonium  (cytosol)
   Genes: k141_42_12

30. Adenine phosphoribosyltransferase, EC 2.4.2.7, 2.4.2.8
   Adenine + 5-Phospho-alpha-D-ribose 1-diphosphate => AMP + Diphosphate  (cytosol)
   Genes: k141_21_131 or k141_21_96 or k141_26_104 or k141_26_155

31. Purine-nucleoside phosphorylase (Guanosine), EC 2.4.2.1, 2.4.2.15
   Guanosine + Phosphate <=> Guanine + Alpha-D-Ribose 1-phosphate  (cytosol)
   Genes: k141_39_131 or k141_39_132

32. Guanine phosphoribosyltransferase, EC 2.4.2.22, 2.4.2.7, 2.4.2.8
   Guanine + 5-Phospho-alpha-D-ribose 1-diphosphate => GMP + Diphosphate  (cytosol)
   Genes: k141_21_131 or k141_21_96 or k141_26_155 or k141_3_169

33. Guanylate kinase (GMP:ATP), EC 2.7.4.8
   ATP + GMP <=> ADP + GDP  (cytosol)
   Genes: k141_21_105 or k141_26_47

34. 5'-nucleotidase (GMP), EC 3.1.3.5
   GMP + H2O => Guanosine + Phosphate  (cytosol)
   Genes: k141_11_267

35. Purine-nucleoside phosphorylase (Xanthosine), EC 2.4.2.-, 2.4.2.1
   Phosphate + Xanthosine <=> Alpha-D-Ribose 1-phosphate + Xanthine  (cytosol)
   Genes: k141_39_131 or k141_39_132

36. Pyrimidine-nucleoside phosphorylase (uracil), EC 2.4.2.2, 2.4.2.3
   Phosphate + Uridine <=> Alpha-D-Ribose 1-phosphate + Uracil  (cytosol)
   Genes: k141_39_131 or k141_39_140

37. Uracil phosphoribosyltransferase, EC 2.4.2.9
   5-Phospho-alpha-D-ribose 1-diphosphate + Uracil => Diphosphate + UMP  (cytosol)
   Genes: k141_11_191 or k141_26_113

38. 5'-nucleotidase (UMP), EC 3.1.3.5
   H2O + UMP => Phosphate + Uridine  (cytosol)
   Genes: k141_11_267

39. Uridine kinase  ATPUridine, EC 2.7.1.213, 2.7.1.48
   ATP + Uridine => ADP + H+ + UMP  (cytosol)
   Genes: k141_43_8

40. UMP kinase, EC 2.7.4.14, 2.7.4.22, 2.7.4.4
   ATP + UMP <=> ADP + UDP  (cytosol)
   Genes: k141_24_82 or k141_44_115 or (k141_24_82 and k141_44_115)

41. Uridine kinase (GTP:Uridine), EC 2.7.1.48
   GTP + Uridine => GDP + H+ + UMP  (cytosol)
   Genes: k141_43_8

42. Xanthine phosphoribosyltransferase, EC 2.4.2.22, 2.4.2.8
   5-Phospho-alpha-D-ribose 1-diphosphate + Xanthine => Diphosphate + Xanthosine 5'-phosphate  (cytosol)
   Genes: k141_21_131 or k141_36_26 or k141_3_169

43. 5'-nucleotidase (XMP), EC 3.1.3.5
   H2O + Xanthosine 5'-phosphate => Phosphate + Xanthosine  (cytosol)
   Genes: k141_11_267

44. Xanthosine hydrolase, EC 3.2.2.1
   H2O + Xanthosine => D-Ribose + Xanthine  (cytosol)
   Genes: k141_3_140

45. Cytidylate kinase (CMP), EC 2.7.4.14, 2.7.4.25
   ATP + CMP <=> ADP + CDP  (cytosol)
   Genes: k141_24_82

46. Nucleoside-diphosphate kinase (ATP:CDP), EC 2.7.4.6
   ATP + CDP <=> ADP + CTP  (cytosol)
   Genes: k141_11_272 or k141_1_68 or k141_39_93

47. Nucleoside-triphosphatase (CTP), EC 3.6.1.15, 3.6.1.5
   CTP + H2O => CDP + H+ + Phosphate  (cytosol)
   Genes: k141_21_113 or k141_26_173

48. Pyruvate kinase(4), EC 2.7.1.40
   CDP + H+ + Phosphoenolpyruvate => CTP + Pyruvate  (cytosol)
   Genes: k141_1_68

49. Ribonucleoside triphosphate reductase  CTP, EC 1.17.4.2
   CTP + Reduced thioredoxin => DCTP + H2O + Oxidized thioredoxin  (cytosol)
   Genes: k141_3_99 or k141_8_118 or (k141_8_118 and k141_8_119)

50. Nucleoside-diphosphate kinase (ATP:dCDP), EC 2.7.4.6
   ATP + DCDP <=> ADP + DCTP  (cytosol)
   Genes: k141_11_272 or k141_39_93

51. Ribonucleoside-triphosphate reductase (CTP) (flavodoxin)
   CTP + Flavodoxin (reduced) - obsolete => DCTP + Flavodoxin (oxidized) - obsolete + H2O  (cytosol)
   Genes: k141_8_118 or (k141_8_118 and k141_8_119)

52. Ribonucleoside-diphosphate reductase (CDP), EC 1.17.4.1
   CDP + Reduced thioredoxin => DCDP + H2O + Oxidized thioredoxin  (cytosol)
   Genes: k141_11_115 or k141_26_179 or k141_3_99 or (k141_11_114 and k141_11_115) or (k141_11_115 and k141_3_99)

53. Cytidylate kinase (dCMP), EC 2.7.4.13, 2.7.4.14, 2.7.4.25
   ATP + DCMP <=> ADP + DCDP  (cytosol)
   Genes: k141_24_82

54. Ribonucleoside-diphosphate reductase (CDP) (glutaredoxin)
   CDP + Glutaredoxin (reduced) => DCDP + Glutaredoxin (oxidized) + H2O  (cytosol)
   Genes: k141_11_115 or (k141_11_114 and k141_11_115)

55. Deoxyadenylate kinase, EC 2.7.4.11, 2.7.4.13, 2.7.4.3
   ATP + DAMP <=> ADP + DADP  (cytosol)
   Genes: k141_39_93

56. Nucleoside-diphosphate kinase (ATP:dADP), EC 2.7.4.6
   ATP + DADP <=> ADP + DATP  (cytosol)
   Genes: k141_11_272 or k141_39_93

57. DATP amine hydrolysis (spontaneous)
   DATP + H2O + H+ => DITP(4-) + Ammonium  (cytosol)
   Genes: none (spontaneous)

58. Nucleoside-triphosphatase (dITP)
   DITP(4-) + H2O => DIDP; 2'-deoxyinosine-5'-diphosphate(3-) + H+ + Phosphate  (cytosol)
   Genes: k141_26_173

59. Nucleoside triphosphate pyrophosphorylase (ditp), EC 3.6.1.-, 3.6.1.66
   DITP(4-) + H2O => DIMP C10H12N4O7P + H+ + Diphosphate  (cytosol)
   Genes: k141_26_173

60. 5'-nucleotidase (dIMP)
   DIMP C10H12N4O7P + H2O => Deoxyinosine + Phosphate  (cytosol)

61. GTP diphosphohydrolase, EC 3.6.1.5
   GTP + 2 H2O => GMP + 2 H+ + 2 Phosphate  (cytosol)
   Genes: k141_40_10

62. GTP amine hydrolysis (spontaneous)
   GTP + H2O + H+ => Ammonium + XTP  (cytosol)
   Genes: none (spontaneous)

63. Nucleoside triphosphate pyrophosphorylase (xtp), EC 3.6.1.-, 3.6.1.66
   H2O + XTP => H+ + Diphosphate + Xanthosine 5'-phosphate  (cytosol)
   Genes: k141_26_173

64. Guanylate cyclase, EC 4.6.1.1, 4.6.1.2
   GTP => 3',5'-Cyclic GMP + Diphosphate  (cytosol)
   Genes: k141_39_197

65. 3',5'-cyclic-nucleotide phosphodiesterase, EC 3.1.4.17, 3.1.4.35
   3',5'-Cyclic GMP + H2O => GMP + H+  (cytosol)
   Genes: k141_3_118

66. Nucleoside-diphosphate kinase (ATP:GDP), EC 2.7.4.6
   ATP + GDP <=> ADP + GTP  (cytosol)
   Genes: k141_11_272 or k141_1_68 or k141_39_93

67. Nucleoside-diphosphate kinase (ATP:UDP), EC 2.7.4.6
   ATP + UDP <=> ADP + UTP  (cytosol)
   Genes: k141_11_272 or k141_39_93

68. Nucleoside triphosphate pyrophosphorylase (utp), EC 3.6.1.8, 3.6.1.9
   H2O + UTP => H+ + Diphosphate + UMP  (cytosol)
   Genes: k141_39_28

69. Ribonucleoside triphosphate reductase  UTP, EC 1.17.4.2
   Reduced thioredoxin + UTP => DUTP + H2O + Oxidized thioredoxin  (cytosol)
   Genes: k141_3_99 or k141_8_118 or (k141_8_118 and k141_8_119)

70. DUTP diphosphatase, EC 3.6.1.-, 3.6.1.23, 3.6.1.9
   DUTP + H2O => DUMP + H+ + Diphosphate  (cytosol)
   Genes: k141_21_68

71. 5'-nucleotidase (dUMP), EC 3.1.3.5, 3.1.3.89
   DUMP + H2O => Deoxyuridine + Phosphate  (cytosol)
   Genes: k141_11_267

72. Deoxyuridine kinase (ATP:Deoxyuridine), EC 2.7.1.145, 2.7.1.21
   ATP + Deoxyuridine => ADP + DUMP + H+  (cytosol)
   Genes: k141_11_185

73. Thymidylate synthase, EC 2.1.1.45
   DUMP + 5,10-Methylenetetrahydrofolate => 7,8-Dihydrofolate + DTMP  (cytosol)
   Genes: k141_24_105

74. DTMP kinase, EC 2.7.4.12, 2.7.4.13, 2.7.4.9
   ATP + DTMP <=> ADP + DTDP  (cytosol)
   Genes: k141_3_54

75. Nucleoside-diphosphate kinase (ATP:dTDP), EC 2.7.4.6
   ATP + DTDP <=> ADP + DTTP  (cytosol)
   Genes: k141_11_272 or k141_39_93

76. Nucleoside triphosphate pyrophosphorylase (dttp), EC 3.6.1.19, 3.6.1.9
   DTTP + H2O => DTMP + H+ + Diphosphate  (cytosol)
   Genes: k141_39_28

77. 5'-nucleotidase (dTMP), EC 3.1.3.35, 3.1.3.5, 3.1.3.89
   DTMP + H2O => Phosphate + Thymidine  (cytosol)
   Genes: k141_11_267

78. Thymidine kinase (ATP:thymidine), EC 2.7.1.145, 2.7.1.21
   ATP + Thymidine => ADP + DTMP + H+  (cytosol)
   Genes: k141_11_185

79. Uridylate kinase (dUMP), EC 2.7.4.13, 2.7.4.4, 2.7.4.9
   ATP + DUMP <=> ADP + DUDP  (cytosol)
   Genes: k141_24_82 or k141_3_54 or k141_44_115

80. Nucleoside-diphosphate kinase (ATP:dUDP), EC 2.7.4.6
   ATP + DUDP <=> ADP + DUTP  (cytosol)
   Genes: k141_11_272 or k141_39_93

81. Ribonucleoside-triphosphate reductase (UTP) (flavodoxin)
   Flavodoxin (reduced) - obsolete + UTP => DUTP + Flavodoxin (oxidized) - obsolete + H2O  (cytosol)
   Genes: k141_8_118 or (k141_8_118 and k141_8_119)

82. Nicotinate-nucleotide adenylyltransferase, EC 2.7.7.1, 2.7.7.18
   ATP + H+ + Nicotinate D-ribonucleotide <=> Deamino-NAD+ + Diphosphate  (cytosol)
   Genes: k141_1_48

83. 5'-nucleotidase (IMP), EC 3.1.3.5, 3.1.3.99
   H2O + IMP => Inosine + Phosphate  (periplasm)
   Genes: k141_11_267

84. 5'-nucleotidase (dUMP), EC 3.1.3.5, 3.1.3.89
   DUMP + H2O => Deoxyuridine + Phosphate  (periplasm)
   Genes: k141_11_267

85. 5'-nucleotidase (UMP), EC 3.1.3.5
   H2O + UMP => Phosphate + Uridine  (periplasm)
   Genes: k141_11_267

86. 5'-nucleotidase (dCMP), EC 3.1.3.5, 3.1.3.89
   DCMP + H2O => Deoxycytidine + Phosphate  (cytosol)
   Genes: k141_11_267

87. Deoxycytidine deaminase, EC 3.5.4.5
   Deoxycytidine + H2O + H+ => Deoxyuridine + Ammonium  (cytosol)
   Genes: k141_39_138

88. 5'-nucleotidase (dCMP), EC 3.1.3.5, 3.1.3.89
   DCMP + H2O => Deoxycytidine + Phosphate  (periplasm)
   Genes: k141_11_267

89. 5'-nucleotidase (CMP), EC 3.1.3.5, 3.1.3.91
   CMP + H2O => Cytidine + Phosphate  (cytosol)
   Genes: k141_11_267

90. Cytidine deaminase, EC 3.5.4.5
   Cytidine + H2O + H+ => Ammonium + Uridine  (cytosol)
   Genes: k141_39_138

91. ATP:cytidine 5'-phosphotransferase, EC 2.7.1.213, 2.7.1.48
   ATP + Cytidine => ADP + CMP + H+  (cytosol)
   Genes: k141_43_8

92. Cytidine kinase (GTP), EC 2.7.1.213, 2.7.1.48
   Cytidine + GTP => CMP + GDP + H+  (cytosol)
   Genes: k141_43_8

93. 5'-nucleotidase (dTMP), EC 3.1.3.35, 3.1.3.5, 3.1.3.89
   DTMP + H2O => Phosphate + Thymidine  (periplasm)
   Genes: k141_11_267

94. 5'-nucleotidase (dAMP), EC 3.1.3.5, 3.1.3.89
   DAMP + H2O => Deoxyadenosine + Phosphate  (cytosol)
   Genes: k141_11_267

95. Deoxyadenosine deaminase, EC 3.5.4.4
   Deoxyadenosine + H2O + H+ => Deoxyinosine + Ammonium  (cytosol)
   Genes: k141_40_168

96. 5'-nucleotidase (dAMP), EC 3.1.3.5, 3.1.3.89
   DAMP + H2O => Deoxyadenosine + Phosphate  (periplasm)
   Genes: k141_11_267

97. 5'-nucleotidase (AMP), EC 3.1.3.5
   AMP + H2O => Adenosine + Phosphate  (cytosol)
   Genes: k141_11_267

98. Adenosine deaminase, EC 3.5.4.4
   Adenosine + H2O + H+ => Inosine + Ammonium  (cytosol)
   Genes: k141_40_168

99. Inosine hydrolase, EC 3.2.2.1, 3.2.2.2, 3.2.2.8
   H2O + Inosine => Hypoxanthine + D-Ribose  (cytosol)
   Genes: k141_3_140

100. Adenosine kinase, EC 2.7.1.20, 2.7.1.74
   Adenosine + ATP => ADP + AMP + H+  (cytosol)
   Genes: k141_39_93

101. Nucleoside-triphosphatase (GTP), EC 3.6.1.15, 3.6.1.5, 3.6.5.1, 3.6.5.2, 3.6.5.3, 3.6.5.4, 3.6.5.5, 3.6.5.6
   GTP + H2O => GDP + H+ + Phosphate  (cytosol)
   Genes: k141_21_113 or k141_26_34 or k141_39_125 or k141_3_29 or (k141_26_173 and k141_39_124 and k141_39_125)

102. Nucleoside triphosphate pyrophosphorylase (gtp), EC 3.6.1.-, 3.6.1.8, 3.6.1.9
   GTP + H2O => GMP + H+ + Diphosphate  (cytosol)
   Genes: k141_3_115

103. Pyruvate kinase(2), EC 2.7.1.40
   H+ + Phosphoenolpyruvate + UDP => Pyruvate + UTP  (cytosol)
   Genes: k141_1_68

104. Pyruvate kinase(3), EC 2.7.1.40
   GDP + H+ + Phosphoenolpyruvate => GTP + Pyruvate  (cytosol)
   Genes: k141_1_68

105. Ribonucleoside-diphosphate reductase (ADP), EC 1.17.4.1
   ADP + Reduced thioredoxin => DADP + H2O + Oxidized thioredoxin  (cytosol)
   Genes: k141_11_115 or k141_26_179 or k141_3_99 or (k141_11_114 and k141_11_115) or (k141_11_114 and k141_26_179) or (k141_11_115 and k141_3_99)

106. Ribonucleoside-diphosphate reductase (ADP) (glutaredoxin)
   ADP + Glutaredoxin (reduced) => DADP + Glutaredoxin (oxidized) + H2O  (cytosol)
   Genes: k141_11_115 or (k141_11_114 and k141_11_115)

107. Ribonucleoside-diphosphate reductase (GDP), EC 1.17.4.1
   GDP + Reduced thioredoxin => DGDP + H2O + Oxidized thioredoxin  (cytosol)
   Genes: k141_11_115 or k141_26_179 or k141_3_99 or (k141_11_114 and k141_11_115) or (k141_11_115 and k141_3_99)

108. Deoxyguanylate kinase (dGMP:ATP), EC 2.7.4.12, 2.7.4.13, 2.7.4.8
   ATP + DGMP <=> ADP + DGDP  (cytosol)
   Genes: k141_21_105 or k141_26_47

109. Nucleoside-diphosphate kinase (ATP:dGDP), EC 2.7.4.6
   ATP + DGDP <=> ADP + DGTP  (cytosol)
   Genes: k141_11_272 or k141_39_93

110. Nucleoside triphosphate pyrophosphorylase (dgtp), EC 3.6.1.-, 3.6.1.19, 3.6.1.9
   DGTP + H2O => DGMP + H+ + Diphosphate  (cytosol)
   Genes: k141_3_115

111. 5'-nucleotidase (dGMP), EC 3.1.3.5, 3.1.3.89
   DGMP + H2O => Deoxyguanosine + Phosphate  (cytosol)
   Genes: k141_11_267

112. Ribonucleoside-diphosphate reductase (GDP) (glutaredoxin)
   GDP + Glutaredoxin (reduced) => DGDP + Glutaredoxin (oxidized) + H2O  (cytosol)
   Genes: k141_11_115 or (k141_11_114 and k141_11_115)

113. Ribonucleoside-diphosphate reductase (UDP), EC 1.17.4.1
   Reduced thioredoxin + UDP => DUDP + H2O + Oxidized thioredoxin  (cytosol)
   Genes: k141_11_115 or k141_26_179 or k141_3_99 or (k141_11_114 and k141_11_115) or (k141_11_114 and k141_26_179) or (k141_11_115 and k141_3_99)

114. Ribonucleoside-diphosphate reductase (UDP) (glutaredoxin)
   Glutaredoxin (reduced) + UDP => DUDP + Glutaredoxin (oxidized) + H2O  (cytosol)
   Genes: k141_11_115 or (k141_11_114 and k141_11_115)

115. Ribonucleoside triphosphate reductase  ATP, EC 1.17.4.2
   ATP + Reduced thioredoxin => DATP + H2O + Oxidized thioredoxin  (cytosol)
   Genes: k141_3_99 or k141_8_118 or (k141_8_118 and k141_8_119)

116. Ribonucleoside-triphosphate reductase (ATP) (flavodoxin)
   ATP + Flavodoxin (reduced) - obsolete => DATP + Flavodoxin (oxidized) - obsolete + H2O  (cytosol)
   Genes: k141_8_118 or (k141_8_118 and k141_8_119)

117. Ribonucleoside triphosphate reductase  GTP, EC 1.17.4.2
   GTP + Reduced thioredoxin => DGTP + H2O + Oxidized thioredoxin  (cytosol)
   Genes: k141_3_99 or k141_8_118 or (k141_8_118 and k141_8_119)

118. Ribonucleoside-triphosphate reductase (GTP) (flavodoxin)
   Flavodoxin (reduced) - obsolete + GTP => DGTP + Flavodoxin (oxidized) - obsolete + H2O  (cytosol)
   Genes: k141_8_118 or (k141_8_118 and k141_8_119)